glycolate and glyoxylate degradation I in an organism or community that the file does not name
Subsystem of B_producta (DriesClose/Validation-PaRMMoSaHN), a genome-scale metabolic model of an organism or community that the file does not name. It holds 6 reactions and 5 genes.

1. Glycolate oxidase (rxn08655_c0), EC 1.1.99.14
   Glycolate + Ubiquinone-8 → Glyoxalate + Ubiquinol-8  (cytosol)

2. glyoxylate carboxy-lyase (dimerizing; tartronate-semialdehyde-forming) (rxn00010_c0), EC 4.1.1.47
   H+ + 2 Glyoxalate → CO2 + Tartronate semialdehyde  (cytosol)
   Genes: OCPOBL_03995 or OCPOBL_27655

3. (R)-Glycerate:NAD+ oxidoreductase (rxn01280_c0), EC 1.1.1.60
   H+ + Tartronate semialdehyde + NADH → NAD + Glycerate  (cytosol)
   Genes: OCPOBL_06065 or OCPOBL_13295

4. ATP:(R)-glycerate 2-phosphotransferase (rxn08647_c0), EC 2.7.1.31
   ATP + Glycerate → H+ + ADP + 2-Phospho-D-glycerate  (cytosol)
   Genes: OCPOBL_26865

5. (R)-Glycerate:NADP+ oxidoreductase (rxn01281_c0), EC 1.1.1.60
   H+ + Tartronate semialdehyde + NADPH → NADP + Glycerate  (cytosol)
   Genes: OCPOBL_06065 or OCPOBL_13295

6. Glycolate:(FAD) 2-oxidoreductase (rxn11933_c0), EC 1.1.99.14
   H+ + FAD + Glycolate → Glyoxalate + FADH2  (cytosol)